One subsystem of AGORA2 Streptococcus pneumoniae GA05245, a genome-scale metabolic model of Streptococcus pneumoniae GA05245, version 2.01: 11 reactions and 11 genes.

- N6-(1,2-Dicarboxyethyl)-AMP ⇌ AMP + Fumarate in the cytosol. adenylsuccinate lyase (EC 4.3.2.2), encoded by CN83_RS0100320. Rhea 16856; KEGG R01083; MetaNetX MNXR95493.
- (S)-2-[5-Amino-1-(5-phospho-D-ribosyl)imidazole-4-carboxamido]succinate ⇌ 5-Amino-1-(5-Phospho-D-ribosyl)imidazole-4-carboxamide + Fumarate in the cytosol. adenylosuccinate lyase (EC 4.3.2.2), encoded by CN83_RS0100320. MetaNetX MNXR95494.
- 10-Formyltetrahydrofolate + 5-Amino-1-(5-Phospho-D-ribosyl)imidazole-4-carboxamide ⇌ 5-Formamido-1-(5-phospho-D-ribosyl)imidazole-4-carboxamide + 5,6,7,8-Tetrahydrofolate in the cytosol. Phosphoribosylaminoimidazolecarboxamide Formyltransferase (EC 2.1.2.3), encoded by 760748.3.56_12.peg. Rhea 22195; KEGG R04560; MetaNetX MNXR95639.
- H2O + IMP ⇌ 5-Formamido-1-(5-phospho-D-ribosyl)imidazole-4-carboxamide in the cytosol. IMP Cyclohydrolase (EC 2.1.2.3, 3.5.4.10), encoded by 760748.3.56_12.peg. Rhea 18448; KEGG R01127; MetaNetX MNXR100783.
- L-glutamine + H2O + 5-Phospho-alpha-D-ribose 1-diphosphate → L-glutamate + Diphosphate + 5-Phospho-beta-D-ribosylamine in the cytosol. Glutamine Phosphoribosyldiphosphate Amidotransferase (EC 2.4.2.14), encoded by 760748.3.53.peg. Rhea 14908; KEGG R01072; MetaNetX MNXR100287.
- ATP + Glycine + 5-Phospho-beta-D-ribosylamine → ADP + N1-(5-Phospho-D-ribosyl)glycinamide + H+ + phosphate in the cytosol. phosphoribosylglycinamide synthetase (EC 6.3.4.13), encoded by 760748.3.57.peg. MetaNetX MNXR69784.
- 10-Formyltetrahydrofolate + N1-(5-Phospho-D-ribosyl)glycinamide → N2-Formyl-N1-(5-phospho-D-ribosyl)glycinamide + H+ + 5,6,7,8-Tetrahydrofolate in the cytosol. phosphoribosylglycinamide formyltransferase, irreversible (EC 2.1.2.2), encoded by 760748.3.55_3.peg. MetaNetX MNXR2551.
- ATP + N2-Formyl-N1-(5-phospho-D-ribosyl)glycinamide + L-glutamine + H2O → ADP + 2-(Formamido)-N1-(5-phospho-D-ribosyl)acetamidine + L-glutamate + H+ + phosphate in the cytosol. Phosphoribosylformylglycinamidine Synthase (EC 6.3.5.3), encoded by 760748.3.52_5_6.peg or 760748.3.52_5_6.peg. MetaNetX MNXR103165.
- ATP + 2-(Formamido)-N1-(5-phospho-D-ribosyl)acetamidine → ADP + 5-amino-1-(5-phospho-D-ribosyl)imidazole + 2 H+ + phosphate in the cytosol. phosphoribosylaminoimidazole synthase (EC 6.3.3.1), encoded by 760748.3.54_8.peg. MetaNetX MNXR103157.
- 5-amino-1-(5-phospho-D-ribosyl)imidazole + ATP + Bicarbonate → 5-amino-1-(5-phospho-D-ribosyl)imidazole-4-carboxylate + ADP + H+ + phosphate in the cytosol. Phosphoribosylaminoimidazole carboxylase (EC 4.1.1.21), encoded by 760748.3.59_22.peg or 760748.3.60_9.peg. MetaNetX MNXR79878.
- 5-amino-1-(5-phospho-D-ribosyl)imidazole-4-carboxylate + L-aspartate + ATP → (S)-2-[5-Amino-1-(5-phospho-D-ribosyl)imidazole-4-carboxamido]succinate + ADP + H+ + phosphate in the cytosol. phosphoribosylaminoimidazolesuccinocarboxamide synthase (EC 6.3.2.6), encoded by 760748.3.50_10.peg or 760748.3.51_10.peg. MetaNetX MNXR103158.

Subsystem: Purine synthesis